# Steroid degradation - Escherichia coli K-12 DH10B
KEGG pathway ecd00984
Organism: Escherichia coli K-12 DH10B (Prokaryotes > Bacteria > Enterobacteria > Escherichia)
The steps and any description are KEGG's general ones. This genome's genes are matched to them by orthology.
Class: Metabolism > Xenobiotics biodegradation and metabolism

## Reactions
  3-[(3aS,4S,5R,7aS)-5-Hydroxy-7a-methyl-1-oxooctahydro-1H-inden-4-yl]-3-oxopropanoyl-CoA => Acetyl-CoA + (3aS,4S,5R,7aS)-5-Hydroxy-7a-methyl-1-oxooctahydro-1H-indene-4-carboxyl-CoA. 3-[(3aS,4S,5R,7aS)-5-Hydroxy-7a-methyl-1-oxooctahydro-1H-inden-4-yl]-3-oxopropanoyl-CoA + CoA <=> (3aS,4S,5R,7aS)-5-Hydroxy-7a-methyl-1-oxooctahydro-1H-indene-4-carboxyl-CoA + Acetyl-CoA (R13479, EC 2.3.1.16). Catalysed by acetyl-CoA acyltransferase: yfcY (ECDH10B_2505), fadA (ECDH10B_4034).
  9-Carboxy-6-methyl-3,7-dioxononanoyl-CoA => Acetyl-CoA + 7-Carboxy-4-methyl-5-oxoheptanoyl-CoA. 9-Carboxy-6-methyl-3,7-dioxononanoyl-CoA + CoA <=> 7-Carboxy-4-methyl-5-oxoheptanoyl-CoA + Acetyl-CoA (R13483, EC 2.3.1.16). Catalysed by acetyl-CoA acyltransferase: yfcY, fadA.
  3,24-Dioxocholest-4-en-26-oyl-CoA => Propanoyl-CoA + 3-Oxochol-4-en-24-oyl-CoA. 3,24-Dioxocholest-4-en-26-oyl-CoA + CoA <=> 3-Oxochol-4-en-24-oyl-CoA + Propanoyl-CoA (R13467, EC 2.3.1.16). Catalysed by acetyl-CoA acyltransferase: yfcY, fadA.
  3,22-Dioxochol-4-en-24-oyl-CoA => Acetyl-CoA + 3-Oxopregnene-20-carboxyl-CoA. 3,22-Dioxochol-4-en-24-oyl-CoA + CoA <=> 3-Oxopregnene-20-carboxyl-CoA + Acetyl-CoA (R13471, EC 2.3.1.16). Catalysed by acetyl-CoA acyltransferase: yfcY, fadA.
